Model Exported from COBRA Toolbox (emilpaulitz/PCM), a genome-scale metabolic model of Arabidopsis thaliana: subsystems with one or two reactions (part 1 of 2)

MetaCyc:L-glutamate biosynthesis V
1. L-glutamate:ferredoxin oxidoreductase (transaminating), EC 1.4.7.1
   alpha-Ketoglutarate, 2-Oxoglutarate + Glutamine + 2 H+, proton + 2 Reduced ferredoxin → 2 Glutamate + 2 Oxidized ferredoxin  (chloroplast)
   Genes: T459_09583 or lcl_AYRZ02000003.1_prot_PHT87477.1_2356

MetaCyc:ammonia assimilation cycle II
1. L-glutamate:ferredoxin oxidoreductase (transaminating), EC 1.4.7.1
   alpha-Ketoglutarate, 2-Oxoglutarate + Glutamine + 2 H+, proton + 2 Reduced ferredoxin → 2 Glutamate + 2 Oxidized ferredoxin  (chloroplast)
   Genes: T459_09583 or lcl_AYRZ02000003.1_prot_PHT87477.1_2356
2. Gln synthetase, EC 6.3.1.2
   Adenosine 5-triphosphate + Ammonia + Glutamate → Adenosine 5-diphosphate + Orthophosphate + Glutamine + H+, proton  (chloroplast)
   Genes: T459_02814 or lcl_AYRZ02000001.1_prot_PHT94932.1_2814 or lcl_AYRZ02000005.1_prot_PHT80767.1_221 or lcl_AYRZ02000005.1_prot_PHT81885.1_1339

MetaCyc:glutamate-glutamine shuttle
1. L-glutamate:ferredoxin oxidoreductase (transaminating), EC 1.4.7.1
   alpha-Ketoglutarate, 2-Oxoglutarate + Glutamine + 2 H+, proton + 2 Reduced ferredoxin → 2 Glutamate + 2 Oxidized ferredoxin  (chloroplast)
   Genes: T459_09583 or lcl_AYRZ02000003.1_prot_PHT87477.1_2356
2. Gln synthetase, EC 6.3.1.2
   Adenosine 5-triphosphate + Ammonia + Glutamate → Adenosine 5-diphosphate + Orthophosphate + Glutamine + H+, proton  (chloroplast)
   Genes: T459_02814 or lcl_AYRZ02000001.1_prot_PHT94932.1_2814 or lcl_AYRZ02000005.1_prot_PHT80767.1_221 or lcl_AYRZ02000005.1_prot_PHT81885.1_1339

MetaCyc:L-glutamate biosynthesis IV
1. L-glutamate:NAD+ oxidoreductase (transaminating), EC 1.4.1.14
   NADH + alpha-Ketoglutarate, 2-Oxoglutarate + Glutamine + H+, proton → NAD+ + 2 Glutamate  (chloroplast)
   Genes: lcl_AYRZ02000003.1_prot_PHT87477.1_2356

MetaCyc:ammonia assimilation cycle I
1. L-glutamate:NAD+ oxidoreductase (transaminating), EC 1.4.1.14
   NADH + alpha-Ketoglutarate, 2-Oxoglutarate + Glutamine + H+, proton → NAD+ + 2 Glutamate  (chloroplast)
   Genes: lcl_AYRZ02000003.1_prot_PHT87477.1_2356
2. Gln synthetase, EC 6.3.1.2
   Adenosine 5-triphosphate + Ammonia + Glutamate → Adenosine 5-diphosphate + Orthophosphate + Glutamine + H+, proton  (chloroplast)
   Genes: T459_02814 or lcl_AYRZ02000001.1_prot_PHT94932.1_2814 or lcl_AYRZ02000005.1_prot_PHT80767.1_221 or lcl_AYRZ02000005.1_prot_PHT81885.1_1339

MetaCyc:glutathione-peroxide redox reactions
1. glutathione:NADP+ oxidoreductase, EC 1.8.1.7
   NADPH + H+, proton + Glutathione disulfide → NADP+ + 2 Glutathione  (chloroplast)
   Genes: T459_08909
2. glutathione:hydrogen-peroxide oxidoreductase, EC 1.11.1.9
   Hydrogen peroxide + 2 Glutathione → 2 H2O, water + Glutathione disulfide  (chloroplast)
   Genes: GPX7
   Note: Imported from aragem model, gpr from Uniprot

MetaCyc:UTP and CTP de novo biosynthesis
1. ATP:UMP phosphotransferase, EC 2.7.4.14, 2.7.4.22
   Adenosine 5-triphosphate + Uridine 5-phosphate ⇌ Adenosine 5-diphosphate + Uridine diphosphate  (chloroplast)
   Genes: AT3G18680
2. ATP:UDP phosphotransferase, EC 2.7.4.6
   Adenosine 5-triphosphate + Uridine diphosphate → Adenosine 5-diphosphate + Uridine triphosphate  (chloroplast)
   Genes: T459_10030 or T459_17786 or lcl_AYRZ02000001.1_prot_PHT92251.1_133 or lcl_AYRZ02000001.1_prot_PHT96056.1_3938

MetaCyc:ethanol degradation II
1. acetaldehyde:NAD+ oxidoreductase, EC 1.2.1.3, 1.2.1.5
   H2O, water + NAD+ + Acetaldehyde → NADH + Acetate + 2 H+, proton  (chloroplast)
   Genes: ALDH3I1
   Note: Imported from aragem model, gpr from Uniprot
2. Acetate:CoA ligase (AMP-forming), EC 6.2.1.1
   Adenosine 5-triphosphate + CoA + Acetate → Diphosphate, Pyrophosphate + Adenosine 5-monophosphate + [FA0705] CoA 2:0 [Acetyl coenzyme A]  (chloroplast)
   Genes: lcl_AYRZ02000002.1_prot_PHT92114.1_3161

MetaCyc:L-glutamine degradation I
1. L-glutamine amidohydrolase, EC 1.4.7.1, 2.6.1.85, 6.3.4.2, 6.3.5.5
   H2O, water + Glutamine → Ammonia + Glutamate  (chloroplast)
   Genes: lcl_AYRZ02000003.1_prot_PHT87477.1_2356

MetaCyc:L-alanine biosynthesis II
1. L-alanine:2-oxoglutarate aminotransferase, EC 2.6.1.2
   alpha-Ketoglutarate, 2-Oxoglutarate + L-Alanine ⇌ Pyruvate + Glutamate  (chloroplast)
   Genes: lcl_AYRZ02000003.1_prot_PHT88894.1_3773 or lcl_AYRZ02000006.1_prot_PHT79252.1_1678 or lcl_AYRZ02000008.1_prot_PHT73873.1_55 or lcl_AYRZ02000011.1_prot_PHT68316.1_1137

MetaCyc:L-alanine degradation II (to D-lactate)
1. L-alanine:2-oxoglutarate aminotransferase, EC 2.6.1.2
   alpha-Ketoglutarate, 2-Oxoglutarate + L-Alanine ⇌ Pyruvate + Glutamate  (chloroplast)
   Genes: lcl_AYRZ02000003.1_prot_PHT88894.1_3773 or lcl_AYRZ02000006.1_prot_PHT79252.1_1678 or lcl_AYRZ02000008.1_prot_PHT73873.1_55 or lcl_AYRZ02000011.1_prot_PHT68316.1_1137
2. L-glutamate:NAD+ oxidoreductase (deaminating), EC 1.4.1.14, 1.4.1.2, 1.4.1.3
   H2O, water + NAD+ + Glutamate ⇌ NADH + Ammonia + alpha-Ketoglutarate, 2-Oxoglutarate + H+, proton  (chloroplast)
   Genes: GLT1
   Note: Imported from aragem model, gpr from Uniprot

MetaCyc:L-alanine degradation III
1. L-alanine:2-oxoglutarate aminotransferase, EC 2.6.1.2
   alpha-Ketoglutarate, 2-Oxoglutarate + L-Alanine ⇌ Pyruvate + Glutamate  (chloroplast)
   Genes: lcl_AYRZ02000003.1_prot_PHT88894.1_3773 or lcl_AYRZ02000006.1_prot_PHT79252.1_1678 or lcl_AYRZ02000008.1_prot_PHT73873.1_55 or lcl_AYRZ02000011.1_prot_PHT68316.1_1137

MetaCyc:superoxide radicals degradation
1. superoxide:superoxide oxidoreductase, EC 1.15.1.1
   2 H+, proton + 2 Superoxide ⇌ O2, oxygen + Hydrogen peroxide  (chloroplast)
   Genes: T459_09014 or T459_16343 or T459_28711
2. hydrogen-peroxide:hydrogen-peroxide oxidoreductase, EC 1.11.1.21, 1.11.1.6
   2 Hydrogen peroxide → 2 H2O, water + O2, oxygen  (chloroplast)
   Note: Imported from aragem model, gpr from Uniprot

MetaCyc:malate-oxaloacetate shuttle I
1. (S)-malate:NAD+ oxidoreductase, EC 1.1.1.37
   NAD+ + Malate ⇌ NADH + Oxaloacetate + H+, proton  (chloroplast)
   Genes: T459_07602 or T459_10458

MetaCyc:malate-oxaloacetate shuttle II
1. (S)-malate:NAD+ oxidoreductase, EC 1.1.1.37
   NAD+ + Malate ⇌ NADH + Oxaloacetate + H+, proton  (chloroplast)
   Genes: T459_07602 or T459_10458

MetaCyc:L-aspartate biosynthesis
1. L-Aspartate:2-oxoglutarate aminotransferase, EC 2.6.1.1
   alpha-Ketoglutarate, 2-Oxoglutarate + Aspartate ⇌ Glutamate + Oxaloacetate  (chloroplast)
   Genes: T459_21468 or lcl_AYRZ02000008.1_prot_PHT74191.1_373

MetaCyc:L-aspartate degradation I
1. L-Aspartate:2-oxoglutarate aminotransferase, EC 2.6.1.1
   alpha-Ketoglutarate, 2-Oxoglutarate + Aspartate ⇌ Glutamate + Oxaloacetate  (chloroplast)
   Genes: T459_21468 or lcl_AYRZ02000008.1_prot_PHT74191.1_373

MetaCyc:L-homoserine biosynthesis
1. ATP:L-aspartate 4-phosphotransferase, EC 2.7.2.4
   Adenosine 5-triphosphate + Aspartate → Adenosine 5-diphosphate + Aspartyl-4-phosphate  (chloroplast)
   Genes: T459_02076 or T459_21214
2. L-Aspartate-4-semialdehyde:NADP+ oxidoreductase (phosphorylating), EC 1.2.1.11
   NADP+ + Orthophosphate + Aspartate 4-semialdehyde ⇌ NADPH + H+, proton + Aspartyl-4-phosphate  (chloroplast)

MetaCyc:CMP phosphorylation
1. ATP:CMP phosphotransferase, EC 2.7.4.14, 2.7.4.25
   Adenosine 5-triphosphate + Cytidine 5-monophosphate ⇌ Adenosine 5-diphosphate + CDP  (chloroplast)
   Genes: A0A699GDF5
   Note: Imported from aragem model, gpr from Uniprot
2. ATP:CDP phosphotransferase, EC 2.7.4.6
   Adenosine 5-triphosphate + CDP → Adenosine 5-diphosphate + Cytidine triphosphate  (chloroplast)
   Genes: T459_10030 or T459_17786 or lcl_AYRZ02000001.1_prot_PHT92251.1_133 or lcl_AYRZ02000001.1_prot_PHT96056.1_3938

MetaCyc:L-cysteine biosynthesis I
1. acetyl-CoA:L-serine O-acetyltransferase, EC 2.3.1.30
   [FA0705] CoA 2:0 [Acetyl coenzyme A] + Serine → CoA + O-Acetyl-L-serine  (chloroplast)
   Genes: T459_20883 or T459_24664
2. O3-acetyl-L-serine:hydrogen-sulfide 2-amino-2-carboxyethyltransferase;, EC 2.5.1.47
   Hydrosulfide + O-Acetyl-L-serine → Acetate + Cysteine  (chloroplast)
   Genes: T459_03488

MetaCyc:L-phenylalanine degradation III
1. L-Phenylalanine:2-oxoglutarate aminotransferase, EC 2.6.1.1, 2.6.1.9
   alpha-Ketoglutarate, 2-Oxoglutarate + Phenylalanine ⇌ Glutamate + Phenylpyruvate  (chloroplast)
   Genes: lcl_AYRZ02000008.1_prot_PHT74191.1_373

MetaCyc:pentose phosphate pathway (oxidative branch) I
1. D-glucose-6-phosphate:NADP+ 1-oxidoreductase, EC 1.1.1.49
   NADP+ + D-Glucose 6-phosphate → NADPH + 3 H+, proton + Glucono-delta-lactone-6-phosphate  (chloroplast)
   Genes: T459_19380 or lcl_AYRZ02000007.1_prot_PHT75858.1_783
2. 6-Phosphogluconolactonase, EC 3.1.1.31
   H2O, water + Glucono-delta-lactone-6-phosphate → H+, proton + 6-Phospho-D-gluconate  (chloroplast)
   Genes: T459_09678

MetaCyc:glycerol-3-phosphate shuttle
1. sn-Glycerol-3-phosphate:NAD+ 2-oxidoreductase, EC 1.1.1.8
   NADH + H+, proton + Dihydroxyacetone phosphate → NAD+ + sn-Glycerol 3-phosphate  (chloroplast)
   Genes: lcl_AYRZ02000002.1_prot_PHT89705.1_752 or lcl_AYRZ02000006.1_prot_PHT78347.1_773

MetaCyc:glutathione biosynthesis
1. L-glutamate:L-cysteine gamma-ligase (ADP-forming), EC 6.3.2.2
   Adenosine 5-triphosphate + Glutamate + Cysteine → Adenosine 5-diphosphate + Orthophosphate + gamma-L-Glutamyl-L-cysteine  (chloroplast)
2. gamma-L-glutamyl-L-cysteine:glycine ligase (ADP-forming), EC 6.3.2.3
   Adenosine 5-triphosphate + Glycine + gamma-L-Glutamyl-L-cysteine → Adenosine 5-diphosphate + Orthophosphate + Glutathione + 2 H+, proton  (chloroplast)
   Genes: GSH2
   Note: Imported from aragem model, gpr from Uniprot

MetaCyc:beta-alanine biosynthesis II
1. Propanoate:CoA ligase (AMP-forming), EC 6.2.1.1
   Adenosine 5-triphosphate + CoA + 4 H+, proton + Propanoate → Diphosphate, Pyrophosphate + Adenosine 5-monophosphate + Propanoyl-CoA  (chloroplast)
   Genes: lcl_AYRZ02000002.1_prot_PHT92114.1_3161

MetaCyc:L-leucine degradation I
1. L-Leucine:2-oxoglutarate aminotransferase, EC 2.6.1.42
   alpha-Ketoglutarate, 2-Oxoglutarate + L-Leucine ⇌ Glutamate + 4-Methyl-2-oxopentanoate  (chloroplast)
   Genes: T459_06557

MetaCyc:mevalonate pathway I (eukaryotes and bacteria)
1. isopentenyl-diphosphate Delta3-Delta2-isomerase, EC 5.3.3.2
   [PR0101] Isopentenyl_diphosphate ⇌ Dimethylallyl_diphosphate  (chloroplast)
   Genes: lcl_AYRZ02000005.1_prot_PHT82534.1_1988 or lcl_AYRZ02000005.1_prot_PHT82535.1_1989

MetaCyc:adenosine deoxyribonucleotides de novo biosynthesis I
1. ATP:dADP phosphotransferase, EC 2.7.4.6
   Adenosine 5-triphosphate + dADP → Adenosine 5-diphosphate + dATP  (chloroplast)
   Genes: T459_10030 or T459_17786 or lcl_AYRZ02000001.1_prot_PHT92251.1_133 or lcl_AYRZ02000001.1_prot_PHT96056.1_3938

MetaCyc:purine deoxyribonucleosides salvage
1. ATP:dADP phosphotransferase, EC 2.7.4.6
   Adenosine 5-triphosphate + dADP → Adenosine 5-diphosphate + dATP  (chloroplast)
   Genes: T459_10030 or T459_17786 or lcl_AYRZ02000001.1_prot_PHT92251.1_133 or lcl_AYRZ02000001.1_prot_PHT96056.1_3938
2. ATP:dGDP phosphotransferase, EC 2.7.4.6
   Adenosine 5-triphosphate + H+, proton + dGDP → Adenosine 5-diphosphate + dGTP  (chloroplast)
   Genes: NDPK3 or NDPK2 or AT4G23900

MetaCyc:photosynthesis light reactions I (plastocyanin)
1. Ferredoxin:NADP+ oxidoreductase, EC 1.18.1.2
   NADP+ + H+, proton + 2 Reduced ferredoxin ⇌ NADPH + 2 Oxidized ferredoxin  (chloroplast)
   Genes: FNR2 and lcl_AYRZ02000002.1_prot_PHT91106.1_2153

MetaCyc:L-valine degradation I
1. L-Valine:2-oxoglutarate aminotransferase, EC 2.6.1.42
   alpha-Ketoglutarate, 2-Oxoglutarate + L-Valine ⇌ Glutamate + 3-Methyl-2-oxobutanoate  (chloroplast)
   Genes: T459_06557

MetaCyc:L-phenylalanine biosynthesis III (cytosolic, plants)
1. prephenate hydro-lyase (decarboxylating; phenylpyruvate-forming), EC 4.2.1.91, 4.2.1.51
   H+, proton + Prephenate ⇌ H2O, water + CO2, carbon dioxide + Phenylpyruvate  (chloroplast)
   Genes: lcl_AYRZ02000006.1_prot_PHT80031.1_2457

MetaCyc:L-citrulline degradation
1. ATP:carbamate phosphotransferase, EC 6.3.5.5
   Adenosine 5-triphosphate + Carbamate ⇌ Adenosine 5-diphosphate + H+, proton + Carbamoyl phosphate  (chloroplast)
   Genes: T459_10397 or T459_24318
2. Carbamoyl-phosphate:L-ornithine carbamoyltransferase, EC 2.1.3.3
   L-Ornithine + Carbamoyl phosphate ⇌ Orthophosphate + L-Citrulline  (chloroplast)

MetaCyc:UMP biosynthesis I
1. CBP synthase, EC 6.3.5.5
   H2O, water + 2 Adenosine 5-triphosphate + Glutamine + Bicarbonate → 2 Adenosine 5-diphosphate + Orthophosphate + Glutamate + 2 H+, proton + Carbamoyl phosphate  (chloroplast)
   Genes: CARB and CARA
2. carbamoyl-phosphate:L-aspartate carbamoyltransferase, EC 2.1.3.2
   Aspartate + Carbamoyl phosphate → Orthophosphate + H+, proton + N-Carbamoyl-L-aspartate  (chloroplast)
   Genes: lcl_AYRZ02000001.1_prot_PHT92352.1_234 or lcl_AYRZ02000001.1_prot_PHT94386.1_2268

MetaCyc:L-threonine biosynthesis
1. H-Ser kinase, EC 2.7.1.39
   Adenosine 5-triphosphate + Homoserine → Adenosine 5-diphosphate + H+, proton + O-Phosphohomoserine  (chloroplast)
2. O-phospho-L-homoserine phosphate-lyase (adding water;L-threonine-forming), EC 4.2.3.1
   H2O, water + O-Phosphohomoserine → Orthophosphate + L-Threonine  (chloroplast)
   Genes: T459_08194 or T459_17344 or lcl_AYRZ02000003.1_prot_PHT86088.1_967 or lcl_AYRZ02000006.1_prot_PHT79292.1_1718

Fatty acid metabolism
1. malonyl-CoA:[acyl-carrier-protein] S-malonyltransferase, EC 2.3.1.39, 2.3.1.85, 2.3.1.86, 2.3.1.-
   [FA0705] CoA 3:1;O2 [Malonyl-Coenzyme A] + holo-[acyl-carrier-protein] ⇌ CoA + Malonyl-acyl-carrier-protein  (chloroplast)
   Genes: lcl_AYRZ02000001.1_prot_PHT95482.1_3364

MetaCyc:3-dehydroquinate biosynthesis I
1. Phosphoenolpyruvate:D-erythrose-4-phosphate C-(1-carboxyvinyl)transferase (phosphate hydrolysing, 2-carboxy-2-oxoethyl-forming), EC 2.5.1.54
   H2O, water + Phosphoenolpyruvate + Erythrose 4-phosphate ⇌ Orthophosphate + 3-Deoxy-D-arabino-heptulosonate-7-phosphate  (chloroplast)
   Genes: lcl_AYRZ02000004.1_prot_PHT84256.1_1643
2. 2-Dehydro-3-deoxy-D-arabino-heptonate 7-phosphate phosphate-lyase (cyclyzing), EC 4.2.3.4
   3-Deoxy-D-arabino-heptulosonate-7-phosphate → Orthophosphate + 3-Dehydroquinate  (chloroplast)
   Genes: T459_06199 or lcl_AYRZ02000002.1_prot_PHT91086.1_2133

MetaCyc:L-isoleucine degradation I
1. L-Isoleucine:2-oxoglutarate aminotransferase, EC 2.6.1.42
   alpha-Ketoglutarate, 2-Oxoglutarate + H+, proton + L-Isoleucine ⇌ Glutamate + (S)-3-Methyl-2-oxopentanoic acid  (chloroplast)
   Genes: T459_06557

MetaCyc:UDP-N-acetyl-D-glucosamine biosynthesis II
1. alpha-D-Glucose 6-phosphate ketol-isomerase, EC 5.3.1.9
   alpha-D-Glucose 6-phosphate ⇌ D-Fructose 6-phosphate  (chloroplast)
   Genes: T459_12781

MetaCyc:sucrose degradation III (sucrose invertase)
1. alpha-D-Glucose 6-phosphate ketol-isomerase, EC 5.3.1.9
   alpha-D-Glucose 6-phosphate ⇌ D-Fructose 6-phosphate  (chloroplast)
   Genes: T459_12781

MetaCyc:gallate biosynthesis
1. 3-dehydroquinate hydro-lyase, EC 4.2.1.10
   3-Dehydroquinate ⇌ H2O, water + 3-Dehydroshikimate  (chloroplast)

MetaCyc:L-proline biosynthesis I (from L-glutamate)
1. (spontaneous)
   L-glutamic ⇌ H2O, water + H+, proton + (S)-1-pyrroline-5-carboxylate  (chloroplast)

MetaCyc:L-proline biosynthesis III (from L-ornithine)
1. (spontaneous)
   L-glutamic ⇌ H2O, water + H+, proton + (S)-1-pyrroline-5-carboxylate  (chloroplast)
2. L-ornithine:2-oxo-acid aminotransferase, EC 2.6.1.13
   alpha-Ketoglutarate, 2-Oxoglutarate + L-Ornithine + H+, proton ⇌ Glutamate + L-glutamic  (chloroplast)
   Genes: GRMZM2G119583_T02.CDS or GRMZM2G119583_T01.CDS or GRMZM2G005973_T01.CDS
   Note: Evidence and GPR from Uniprot or BRENDA

MetaCyc:L-proline degradation I
1. (spontaneous)
   L-glutamic ⇌ H2O, water + H+, proton + (S)-1-pyrroline-5-carboxylate  (chloroplast)

MetaCyc:beta-carotene biosynthesis
1. carotenoid beta-end group lyase (decyclizing), EC 5.5.1.19
   Lycopene → gamma-carotene  (chloroplast)
   Genes: T459_18053 or lcl_AYRZ02000005.1_prot_PHT80580.1_34 or lcl_AYRZ02000010.1_prot_PHT71462.1_1964
2. carotenoid beta-end group lyase (decyclizing), EC 5.5.1.19
   gamma-carotene → beta-Carotene  (chloroplast)
   Genes: T459_18053 or lcl_AYRZ02000005.1_prot_PHT80580.1_34 or lcl_AYRZ02000010.1_prot_PHT71462.1_1964

MetaCyc:violaxanthin, antheraxanthin and zeaxanthin interconversion
1. zeaxanthin,NADH:oxygen oxidoreductase, EC 1.14.15.21
   O2, oxygen + 2 H+, proton + 2 Reduced ferredoxin + Zeaxanthin → H2O, water + 2 Oxidized ferredoxin + Antheraxanthin  (chloroplast)

MetaCyc:neoxanthin biosynthesis
1. violaxanthin-neoxanthin isomerase (epoxide-opening), EC 5.3.99.9
   Violaxanthin ⇌ neoxanthin  (chloroplast)
2. rxn04758, EC 1.14.15.24
   neoxanthin ⇌ 9'-cis-Neoxanthin  (chloroplast)
   Genes: lcl_AYRZ02000003.1_prot_PHT87364.1_2243 or lcl_AYRZ02000006.1_prot_PHT78526.1_952

MetaCyc:abscisic acid biosynthesis
1. 9'-cis-Neoxanthin:9-cis-epoxycarotenoid dioxygenase, EC 1.13.11.51
   O2, oxygen + 9'-cis-Neoxanthin ⇌ Xanthoxin + C25-Allenic-apo-aldehyde  (chloroplast)

MetaCyc:zeaxanthin biosynthesis
1. beta-carotene,reduced ferredoxin [iron-sulfur] cluster:oxygen 3-oxidoreductase, EC 1.14.15.24
   O2, oxygen + 2 H+, proton + 2 Reduced ferredoxin + beta-Carotene → H2O, water + 2 Oxidized ferredoxin + beta-Cryptoxanthin  (chloroplast)
   Genes: lcl_AYRZ02000003.1_prot_PHT87364.1_2243 or lcl_AYRZ02000006.1_prot_PHT78526.1_952
2. beta-cryptoxanthin,reduced ferredoxin [iron-sulfur] cluster:oxygen 3-oxidoreductase, EC 1.14.15.24
   O2, oxygen + 2 H+, proton + 2 Reduced ferredoxin + beta-Cryptoxanthin → H2O, water + 2 Oxidized ferredoxin + Zeaxanthin  (chloroplast)
   Genes: lcl_AYRZ02000003.1_prot_PHT87364.1_2243 or lcl_AYRZ02000006.1_prot_PHT78526.1_952

MetaCyc:GDP-alpha-D-glucose biosynthesis
1. Phosphoglucomutase, EC 5.4.2.2
   beta-D-glucose 6-phosphate ⇌ Glucose 1-phosphate  (chloroplast)
   Genes: T459_09238 or lcl_AYRZ02000001.1_prot_PHT94329.1_2211 or lcl_AYRZ02000001.1_prot_PHT95135.1_3017
2. alpha-D-glucose 1,6-phosphomutase, EC 5.4.2.2
   2 H+, proton + Glucose 1-phosphate ⇌ D-Glucose 6-phosphate  (chloroplast)
   Genes: T459_09238

MetaCyc:UDP-alpha-D-glucose biosynthesis
1. Phosphoglucomutase, EC 5.4.2.2
   beta-D-glucose 6-phosphate ⇌ Glucose 1-phosphate  (chloroplast)
   Genes: T459_09238 or lcl_AYRZ02000001.1_prot_PHT94329.1_2211 or lcl_AYRZ02000001.1_prot_PHT95135.1_3017
2. alpha-D-glucose 1,6-phosphomutase, EC 5.4.2.2
   2 H+, proton + Glucose 1-phosphate ⇌ D-Glucose 6-phosphate  (chloroplast)
   Genes: T459_09238

MetaCyc:dTDP-beta-L-rhamnose biosynthesis
1. Phosphoglucomutase, EC 5.4.2.2
   beta-D-glucose 6-phosphate ⇌ Glucose 1-phosphate  (chloroplast)
   Genes: T459_09238 or lcl_AYRZ02000001.1_prot_PHT94329.1_2211 or lcl_AYRZ02000001.1_prot_PHT95135.1_3017
2. alpha-D-glucose 1,6-phosphomutase, EC 5.4.2.2
   2 H+, proton + Glucose 1-phosphate ⇌ D-Glucose 6-phosphate  (chloroplast)
   Genes: T459_09238

MetaCyc:CO2 fixation into oxaloacetate (anaplerotic)
1. carbonate hydro-lyase (carbon-dioxide-forming), EC 4.2.1.1
   H+, proton + Bicarbonate ⇌ H2O, water + CO2, carbon dioxide  (chloroplast)
   Genes: T459_06863

MetaCyc:cyanate degradation
1. carbonate hydro-lyase (carbon-dioxide-forming), EC 4.2.1.1
   H+, proton + Bicarbonate ⇌ H2O, water + CO2, carbon dioxide  (chloroplast)
   Genes: T459_06863

MetaCyc:sulfate activation for sulfonation
1. ATP sulfurylase, EC 2.7.7.4
   Adenosine 5-triphosphate + Sulfate + H+, proton → Diphosphate, Pyrophosphate + Adenosine 5-phosphosulfate  (chloroplast)
   Genes: lcl_AYRZ02000003.1_prot_PHT85838.1_717 or lcl_AYRZ02000004.1_prot_PHT82618.1_5
2. ATP:adenylylsulfate 3'-phosphotransferase, EC 2.7.1.25
   Adenosine 5-triphosphate + 3 H+, proton + Adenosine 5-phosphosulfate → Adenosine 5-diphosphate + 3'-Phosphoadenylyl sulfate  (chloroplast)
   Genes: APK or APK4 or AKN2
   Note: Imported from aragem model, gpr from Uniprot

UMP synthesis
1. CBP synthase, EC 6.3.5.5
   H2O, water + 2 Adenosine 5-triphosphate + Glutamine + Bicarbonate → 2 Adenosine 5-diphosphate + Orthophosphate + Glutamate + 2 H+, proton + Carbamoyl phosphate  (chloroplast)
   Genes: CARB and CARA

MetaCyc:L-glutamine biosynthesis I
1. Gln synthetase, EC 6.3.1.2
   Adenosine 5-triphosphate + Ammonia + Glutamate → Adenosine 5-diphosphate + Orthophosphate + Glutamine + H+, proton  (chloroplast)
   Genes: T459_02814 or lcl_AYRZ02000001.1_prot_PHT94932.1_2814 or lcl_AYRZ02000005.1_prot_PHT80767.1_221 or lcl_AYRZ02000005.1_prot_PHT81885.1_1339

glutamine synthesis
1. Gln synthetase, EC 6.3.1.2
   Adenosine 5-triphosphate + Ammonia + Glutamate → Adenosine 5-diphosphate + Orthophosphate + Glutamine + H+, proton  (chloroplast)
   Genes: T459_02814 or lcl_AYRZ02000001.1_prot_PHT94932.1_2814 or lcl_AYRZ02000005.1_prot_PHT80767.1_221 or lcl_AYRZ02000005.1_prot_PHT81885.1_1339

THF recycling
1. For dehydrogenase, EC 1.2.1.2
   NADH + CO2, carbon dioxide ⇌ NAD+ + Formate  (chloroplast)
   Genes: lcl_AYRZ02000002.1_prot_PHT91756.1_2803
2. For-THF ligase, EC 6.3.4.3
   Adenosine 5-triphosphate + Formate + 5,6,7,8-Tetrahydrofolate → Adenosine 5-diphosphate + Orthophosphate + 10-Formyltetrahydrofolate  (chloroplast)
   Genes: lcl_AYRZ02000001.1_prot_PHT93730.1_1612

MetaCyc:NADP biosynthesis
1. NAD kinase, EC 2.7.1.23
   Adenosine 5-triphosphate + NAD+ → NADP+ + Adenosine 5-diphosphate + H+, proton  (chloroplast)
   Genes: T459_16844

NADP synthesis
1. NAD kinase, EC 2.7.1.23
   Adenosine 5-triphosphate + NAD+ → NADP+ + Adenosine 5-diphosphate + H+, proton  (chloroplast)
   Genes: T459_16844

MetaCyc:nitrate reduction II (assimilatory)
1. Fd-NO2 reductase, EC 1.7.7.1
   8 H+, proton + Nitrite + 6 Reduced ferredoxin → 2 H2O, water + Ammonia + 6 Oxidized ferredoxin  (chloroplast)
   Genes: T459_25605 or lcl_AYRZ02000002.1_prot_PHT89822.1_869

nitrate assimilation
1. Fd-NO2 reductase, EC 1.7.7.1
   8 H+, proton + Nitrite + 6 Reduced ferredoxin → 2 H2O, water + Ammonia + 6 Oxidized ferredoxin  (chloroplast)
   Genes: T459_25605 or lcl_AYRZ02000002.1_prot_PHT89822.1_869

pyrophosphate recycling
1. inorganic PPiase, EC 3.6.1.1
   H2O, water + Diphosphate, Pyrophosphate → 2 Orthophosphate + H+, proton  (chloroplast)

NAD synthesis
1. Quinolinate synthase, EC 2.5.1.72
   Dihydroxyacetone phosphate + iminoaspartate → 2 H2O, water + Orthophosphate + H+, proton + quinolinate  (chloroplast)
2. quinolinic acid phosphoribosyltransferase, EC 2.4.2.19
   2 H+, proton + 5-Phosphoribosyl 1-pyrophosphate + quinolinate → CO2, carbon dioxide + Diphosphate, Pyrophosphate + Nicotinic acid ribonucleotide  (chloroplast)
   Genes: lcl_AYRZ02000011.1_prot_PHT67229.1_50

PRPP synthesis
1. R5P diphosphokinase, EC 2.7.6.1
   Adenosine 5-triphosphate + D-Ribose 5-phosphate → Adenosine 5-monophosphate + H+, proton + 5-Phosphoribosyl 1-pyrophosphate  (chloroplast)
   Genes: lcl_AYRZ02000001.1_prot_PHT92932.1_814 or lcl_AYRZ02000006.1_prot_PHT78954.1_1380

pyruvate decarboxylation
1. Pyr dehydrogenase, EC 1.2.4.1
   (R)-N6-lipoyl-L-lysyl-[protein] + 2-(alpha-Hydroxyethyl)thiamine diphosphate → ThPP, Thiamine pyrophosphate + (R)-N6-(S8-acetyldihydrolipoyl)-L-lysine residue  (chloroplast)
   Genes: T459_03432 or T459_14214 or T459_19252 or T459_24462 or lcl_AYRZ02000001.1_prot_PHT95550.1_3432 or lcl_AYRZ02000005.1_prot_PHT81199.1_653
2. DHL acetyltransferase, EC 2.3.1.12
   CoA + (R)-N6-(S8-acetyldihydrolipoyl)-L-lysine residue ⇌ [FA0705] CoA 2:0 [Acetyl coenzyme A] + (R)-N6-dihydrolipoyl-L-lysyl-(protein)  (chloroplast)

MetaCyc:UDP-alpha-D-galactose biosynthesis
1. UDPG epimerase, EC 5.1.3.2
   UDP-Glucose ⇌ UDP-alpha-D-galactose  (chloroplast)

UDP-galactose synthesis
1. UDPG epimerase, EC 5.1.3.2
   UDP-Glucose ⇌ UDP-alpha-D-galactose  (chloroplast)

lysophosphatidic acid synthesis, chloroplast
1. glycerol 3-phosphate acyltransferase, EC 2.3.1.15
   sn-Glycerol 3-phosphate [chloroplast] + [FA0706] 16:0-acp [Hexadecanoyl-[acyl-carrier-protein]] [chloroplast] → holo-[acyl-carrier-protein] [chloroplast] + [GP1005] LPA(16:0/0:0) [chloroplastMembrane]
   Evidence: PMID 16774646
2. glycerol 3-phosphate acyltransferase, EC 2.3.1.15
   sn-Glycerol 3-phosphate [chloroplast] + [FA0706] 18:1(9Z)-acp [Oleoyl-(acyl-carrier-protein)] [chloroplast] → holo-[acyl-carrier-protein] [chloroplast] + [GP1005] LPA(18:1(9Z)/0:0), prokaryotic [chloroplastMembrane]
   Evidence: PMID 16774646

phosphatidic acid synthesis, chloroplast
1. 1-acyl-sn-glycerol-3-phosphate acyltransferase, EC 2.3.1.n4
   [FA0706] 16:0-acp [Hexadecanoyl-[acyl-carrier-protein]] [chloroplast] + [GP1005] LPA(16:0/0:0) [chloroplastMembrane] → holo-[acyl-carrier-protein] [chloroplast] + [GP1001] PA(16:0/16:0) [chloroplastMembrane]
   Evidence: PMID 15169931
2. 1-acyl-sn-glycerol-3-phosphate acyltransferase, EC 2.3.1.n4
   [FA0706] 16:0-acp [Hexadecanoyl-[acyl-carrier-protein]] [chloroplast] + [GP1005] LPA(18:1(9Z)/0:0), prokaryotic [chloroplastMembrane] → holo-[acyl-carrier-protein] [chloroplast] + [GP1001] PA(18:1(9Z)/16:0), prokaryotic [chloroplastMembrane]
   Evidence: PMID 15169931

CDP-diacylglycerol synthesis, chloroplast
1. CDP-diacylglycerol synthase, EC 2.7.7.41
   Cytidine triphosphate [chloroplast] + H+, proton [chloroplast] + [GP1001] PA(18:1(9Z)/16:0), prokaryotic [chloroplastMembrane] → Diphosphate, Pyrophosphate [chloroplast] + [GP1301] CDP-DG(18:1(9Z)/16:0), prokaryotic [chloroplastMembrane]
   Genes: T459_03321

phosphatidylglycerol synthesis, chloroplast
1. omega-6 fatty acid desaturase, chloroplastic, EC 1.14.19.23
   O2, oxygen [chloroplast] + 2 H+, proton [chloroplast] + 2 Reduced ferredoxin [chloroplast] + [GP0401] PG(18:1(9Z)/16:1(3E)), prokaryotic [chloroplastMembrane] → 2 H2O, water [chloroplast] + 2 Oxidized ferredoxin [chloroplast] + [GP0401] PG(18:2(9Z,12Z)/16:1(3E)), prokaryotic [chloroplastMembrane]
   Genes: T459_18868
2. phosphatidylglycerol-phosphate phosphatase, EC 3.1.3.27
   H2O, water [chloroplast] + [GP0501] PGP(18:1(9Z)/16:0), prokaryotic [chloroplastMembrane] → Orthophosphate [chloroplast] + [GP0401] PG(18:1(9Z)/16:0), prokaryotic [chloroplastMembrane]

phosphatidylglycerophosphate synthesis, chloroplast
1. phosphatidylglycerol-phosphate synthase, EC 2.7.8.5
   sn-Glycerol 3-phosphate [chloroplast] + [GP1301] CDP-DG(18:1(9Z)/16:0), prokaryotic [chloroplastMembrane] → Cytidine 5-monophosphate [chloroplast] + H+, proton [chloroplast] + [GP0501] PGP(18:1(9Z)/16:0), prokaryotic [chloroplastMembrane]

sulfolipid synthesis, prokaryotic pathway
1. omega-6 fatty acid desaturase, chloroplastic, EC 1.14.19.23
   O2, oxygen [chloroplast] + 2 H+, proton [chloroplast] + 2 Reduced ferredoxin [chloroplast] + [GL0501] SQDG(18:1(9Z)/16:0), prokaryotic [chloroplastMembrane] → 2 H2O, water [chloroplast] + 2 Oxidized ferredoxin [chloroplast] + [GL0501] SQDG(18:2(9Z,12Z)/16:0), prokaryotic [chloroplastMembrane]
   Genes: T459_18868

MetaCyc:sulfoquinovosyl diacylglycerol biosynthesis
1. UDP-sulfoquinovose synthase, EC 3.13.1.1
   UDP-Glucose + H+, proton + Sulfite → H2O, water + UDP-6-sulfoquinovose  (chloroplast)
   Genes: T459_21371

sulfolipid synthesis, eukaryotic pathway
1. sulfoquinovosyl transferase, EC 2.4.1.-
   UDP-6-sulfoquinovose [chloroplast] + [GL0201] DG(16:0/18:2(9Z,12Z)), eukaryotic [chloroplastMembrane] → Uridine diphosphate [chloroplast] + H+, proton [chloroplast] + [GL0501] SQDG(16:0/18:2(9Z,12Z)), eukaryotic [chloroplastMembrane]

lipid remodeling, heat shock stress
1. heat Inducible Lipase, EC 3.1.1.-
   H2O, water [chloroplast] + [GL0501] MGDG(18:3(9Z,12Z,15Z)/16:2(7Z,10Z)), prokaryotic [chloroplastMembrane] → H+, proton [chloroplast] + [FA0101] FA 18:3(9Z,12Z,15Z) [chloroplastMembrane] + [GL0401] MGMG(0:0/16:2(7Z,10Z)) [chloroplast]

MetaCyc:jasmonic acid biosynthesis
1. 13-lipoperoxidase, EC 1.13.11.12
   O2, oxygen [chloroplast] + [FA0101] FA 18:3(9Z,12Z,15Z) [chloroplastMembrane] → [FA0200] FA 18:3;O2 [(9Z,11E,15Z)-(13S)-Hydroperoxyoctadeca-9,11,15-trienoate] [chloroplastMembrane]
   Genes: T459_27527
2. Allene oxide synthase, EC 4.2.1.92
   [FA0200] FA 18:3;O2 [(9Z,11E,15Z)-(13S)-Hydroperoxyoctadeca-9,11,15-trienoate] [chloroplastMembrane] → H2O, water [chloroplast] + [FA0200] FA 18:4;O [(9Z)-(13S)-12,13-Epoxyoctadeca-9,11,15-trienoate] [chloroplastMembrane]
   Genes: T459_13165 or T459_28932

oxylipin metabolism
1. 13-lipoperoxidase, EC 1.13.11.12
   O2, oxygen [chloroplast] + [FA0101] FA 18:3(9Z,12Z,15Z) [chloroplastMembrane] → [FA0200] FA 18:3;O2 [(9Z,11E,15Z)-(13S)-Hydroperoxyoctadeca-9,11,15-trienoate] [chloroplastMembrane]
   Genes: T459_27527
2. Allene oxide synthase, EC 4.2.1.92
   [FA0200] FA 18:3;O2 [(9Z,11E,15Z)-(13S)-Hydroperoxyoctadeca-9,11,15-trienoate] [chloroplastMembrane] → H2O, water [chloroplast] + [FA0200] FA 18:4;O [(9Z)-(13S)-12,13-Epoxyoctadeca-9,11,15-trienoate] [chloroplastMembrane]
   Genes: T459_13165 or T459_28932

MetaCyc:alpha-linolenate metabolites biosynthesis
1. 13-lipoperoxidase, EC 1.13.11.12
   O2, oxygen [chloroplast] + [FA0101] FA 18:3(9Z,12Z,15Z) [chloroplastMembrane] → [FA0200] FA 18:3;O2 [(9Z,11E,15Z)-(13S)-Hydroperoxyoctadeca-9,11,15-trienoate] [chloroplastMembrane]
   Genes: T459_27527

MetaCyc:traumatin and (Z)-3-hexen-1-yl acetate biosynthesis
1. 13-lipoperoxidase, EC 1.13.11.12
   O2, oxygen [chloroplast] + [FA0101] FA 18:3(9Z,12Z,15Z) [chloroplastMembrane] → [FA0200] FA 18:3;O2 [(9Z,11E,15Z)-(13S)-Hydroperoxyoctadeca-9,11,15-trienoate] [chloroplastMembrane]
   Genes: T459_27527

MetaCyc:geranyl diphosphate biosynthesis
1. dimethylallyltranstransferase_d0, EC 2.5.1.1
   [PR0101] Isopentenyl_diphosphate + Dimethylallyl_diphosphate → Diphosphate, Pyrophosphate + Geranyl_diphosphate  (chloroplast)

MetaCyc:trans, trans-farnesyl diphosphate biosynthesis
1. dimethylallyltranstransferase_d0, EC 2.5.1.1
   [PR0101] Isopentenyl_diphosphate + Dimethylallyl_diphosphate → Diphosphate, Pyrophosphate + Geranyl_diphosphate  (chloroplast)
2. (2E,6E)-farnesyl diphosphate synthase, EC 2.5.1.10
   [PR0101] Isopentenyl_diphosphate + Geranyl_diphosphate → Diphosphate, Pyrophosphate + [PR010301] trans_trans-Farnesyl_diphosphate  (chloroplast)

MetaCyc:polyisoprenoid biosynthesis
1. (2E,6E)-farnesyl diphosphate synthase, EC 2.5.1.10
   [PR0101] Isopentenyl_diphosphate + Geranyl_diphosphate → Diphosphate, Pyrophosphate + [PR010301] trans_trans-Farnesyl_diphosphate  (chloroplast)

MetaCyc:geranylgeranyl diphosphate biosynthesis
1. geranylgeranyl pyrophosphate synthetase d0, EC 2.5.1.29
   [PR0101] Isopentenyl_diphosphate + [PR010301] trans_trans-Farnesyl_diphosphate ⇌ Diphosphate, Pyrophosphate + Geranylgeranyl_diphosphate  (chloroplast)

MetaCyc:plaunotol biosynthesis
1. geranylgeranyl pyrophosphate synthetase d0, EC 2.5.1.29
   [PR0101] Isopentenyl_diphosphate + [PR010301] trans_trans-Farnesyl_diphosphate ⇌ Diphosphate, Pyrophosphate + Geranylgeranyl_diphosphate  (chloroplast)

Redox cofactors
1. Alternative NAD(P)H-ubiquinone oxidoreductase C1, EC 1.10.3.11
   O2, oxygen + 2 Plastoquinol-9 → 2 H2O, water + 2 Plastoquinone-9  (chloroplast)

MetaCyc:alpha-carotene biosynthesis
1. carotenoid beta-end group lyase (decyclizing); 5.5.1.19
   delta-Carotene → alpha-Carotene  (chloroplast)
   Genes: T459_18053 or lcl_AYRZ02000005.1_prot_PHT80580.1_34 or lcl_AYRZ02000010.1_prot_PHT71462.1_1964

MetaCyc:lutein biosynthesis
1. carotenoid beta-end group lyase (decyclizing); 5.5.1.19
   delta-Carotene → alpha-Carotene  (chloroplast)
   Genes: T459_18053 or lcl_AYRZ02000005.1_prot_PHT80580.1_34 or lcl_AYRZ02000010.1_prot_PHT71462.1_1964

MetaCyc:L-asparagine biosynthesis I
1. L-aspartate:L-glutamine amido-ligase (AMP-forming), EC 6.3.5.4
   H2O, water + Adenosine 5-triphosphate + Aspartate + Glutamine → Diphosphate, Pyrophosphate + Adenosine 5-monophosphate + Glutamate + H+, proton + L-Asparagine  (chloroplast)

MetaCyc:4-aminobenzoate biosynthesis I
1. chorismate:L-glutamine aminotransferase; 2.6.1.85
   Glutamine + H+, proton + Chorismate → Glutamate + 4-Amino-4-deoxychorismate  (chloroplast)
2. 4-amino-4-deoxychorismate pyruvate-lyase; 4.1.3.38
   4-Amino-4-deoxychorismate → Pyruvate + H+, proton + 4-Aminobenzoate; p-ABA  (chloroplast)
   Genes: (lcl_AYRZ02000009.1_prot_PHT73724.1_2161 and ASA2 and AT3G55870 and lcl_AYRZ02000009.1_prot_PHT73724.1_2161) or (lcl_AYRZ02000009.1_prot_PHT73724.1_2161 and ASA2 and AT3G55870 and lcl_AYRZ02000009.1_prot_PHT73724.1_2161) or (lcl_AYRZ02000009.1_prot_PHT73724.1_2161 and ASA2 and AT3G55870 and lcl_AYRZ02000009.1_prot_PHT73724.1_2161) or (lcl_AYRZ02000009.1_prot_PHT73724.1_2161 and ASA2 and ASA1 and lcl_AYRZ02000009.1_prot_PHT73724.1_2161) or (lcl_AYRZ02000009.1_prot_PHT73724.1_2161 and ASA2 and ASA1 and lcl_AYRZ02000009.1_prot_PHT73724.1_2161) or (lcl_AYRZ02000009.1_prot_PHT73724.1_2161 and ASA2 and ASA1 and lcl_AYRZ02000009.1_prot_PHT73724.1_2161)